Path2Models BMID000000141991: Isoflavonoid biosynthesis
Organism: Bacillus cereus (strain B4264)
3 reactions and 2 genes.
The model assigns no subsystems; reactions are grouped by the KEGG pathway of their KEGG reaction, so a group may be only a fragment of its pathway. Arrows are two-way because the pipeline did not curate directions.

- H(+) + 2'-Hydroformononetin + NADPH ⇌ vestitone + NADP(+) in the intracellular. vestitone:NADP+ oxidoreductase (EC 1.3.1.45), encoded by BCB4264_A3050 or MetaCyc_GI1K_3025_MONOMER.
- H(+) + H(+) + NADPH + 2'-hydroxypseudobaptigenin ⇌ NADP(+) + (+)-Sophorol in the intracellular. (+)-sophorol:NADP+ oxidoreductase (EC 1.3.1.45), encoded by BCB4264_A3050.
- H(+) + H(+) + NADPH + 2'-hydroxypseudobaptigenin ⇌ NADP(+) + (-)-sophorol in the intracellular. (-)-sophorol:NADP+ oxidoreductase (EC 1.3.1.45), encoded by MetaCyc_GI1K_3025_MONOMER.

Genes: BCB4264_A3050, MetaCyc_GI1K_3025_MONOMER